Fatty acid biosynthesis in Microbacterium testaceum StLB037
Subsystem of KBase model GCF_000202635.1, a genome-scale metabolic model of Microbacterium testaceum StLB037. It holds 27 reactions and 24 genes.
The model file names no subsystems; reactions are grouped by the subsystem or pathway that their identifiers have in BiGG, VMH, KEGG or MetaCyc, so a group may be only a fragment of its pathway.

reaction | equation | compartment | EC | gene rule | PMID
rxn05353_c0: Butyryl-[acyl-carrier protein]:malonyl-CoA C-acyltransferase(decarboxylating, oxoacyl- and enoyl-reducing and thioester-hydrolysing) | NADPH + 2 H+ + But-2-enoyl-[acyl-carrier protein] => NADP + Butyryl-ACP | cytosol | 1.3.1.10 | MTES_RS17750 | -
rxn05346_c0: butyryl-[acyl-carrier protein]:malonyl-[acyl-carrier-protein] C-acyltransferase (decarboxylating) | Butyryl-ACP + Malonyl-acyl-carrierprotein- => CO2 + 3-Oxohexanoyl-[acp] + ACP | cytosol | 2.3.1.179, 2.3.1.180, 2.3.1.41 | MTES_RS17005 and MTES_RS16995 | -
rxn05337_c0: (3R)-3-Hydroxyhexanoyl-[acyl-carrier-protein]:NADP+ oxidoreductase | NADP + D-3-Hydroxyhexanoyl-[acp] <=> NADPH + 3-Oxohexanoyl-[acp] | cytosol | 1.1.1.100, 2.3.1.85, 2.3.1.86 | MTES_RS05475 and MTES_RS08110 and MTES_RS09830 and MTES_RS10440 and MTES_RS12620 and MTES_RS18020 and MTES_RS08930 and MTES_RS08520 and MTES_RS11805 and MTES_RS02385 and MTES_RS06170 | -
rxn05458_c0: [Acyl-carrier-protein] acetyltransferase | CoA + H+ + hexadecanoyl-acp <=> Palmitoyl-CoA + ACP | cytosol | - | MTES_RS17010 | -
rxn05465_c0: Malonyl-CoA:[acyl-carrier-protein] S-malonyltransferase | H+ + Malonyl-CoA + ACP <=> CoA + Malonyl-acyl-carrierprotein- | cytosol | 2.3.1.39, 2.3.1.85, 2.3.1.86 | MTES_RS17010 | -
rxn05350_c0: hexanoyl-[acyl-carrier protein]:malonyl-[acyl-carrier-protein] C-acyltransferase (decarboxylating) | H+ + Hexanoyl-ACP + Malonyl-acyl-carrierprotein- => CO2 + 3-oxooctanoyl-acp + ACP | cytosol | 2.3.1.179, 2.3.1.180, 2.3.1.41 | MTES_RS17005 and MTES_RS16995 | -
rxn05341_c0: (3R)-3-Hydroxyoctanoyl-[acyl-carrier-protein]:NADP+ oxidoreductase | NADP + (R)-3-Hydroxyoctanoyl-[acyl-carrier protein] <=> NADPH + H+ + 3-oxooctanoyl-acp | cytosol | 1.1.1.100, 2.3.1.85, 2.3.1.86 | MTES_RS05475 and MTES_RS08110 and MTES_RS18020 and MTES_RS10440 and MTES_RS12620 and MTES_RS09830 and MTES_RS08930 and MTES_RS08520 and MTES_RS11805 and MTES_RS02385 and MTES_RS06170 | -
rxn05349_c0: acetyl-CoA:[acyl-carrier-protein] S-acetyltransferase | Acetyl-CoA + ACP <=> CoA + Acetyl-ACP | cytosol | 2.3.1.179, 2.3.1.180, 2.3.1.38 | MTES_RS17005 and MTES_RS16995 | -
rxn05347_c0: Acyl-[acyl-carrier-protein]:malonyl-[acyl-carrier-protein] C-acyltransferase (decarboxylating) | Malonyl-acyl-carrierprotein- + Acetyl-ACP => CO2 + Acetoacetyl-ACP + ACP | cytosol | 2.3.1.179, 2.3.1.180, 2.3.1.41 | MTES_RS17005 and MTES_RS16995 | -
rxn05339_c0: (3R)-3-Hydroxybutanoyl-[acyl-carrier protein]:NADP+ oxidoreductase | NADP + (R)-3-Hydroxybutanoyl-[acyl-carrier protein] <=> NADPH + Acetoacetyl-ACP | cytosol | 1.1.1.100, 2.3.1.85, 2.3.1.86 | MTES_RS05475 and MTES_RS08110 and MTES_RS12620 and MTES_RS18020 and MTES_RS10440 and MTES_RS09830 and MTES_RS08930 and MTES_RS08520 and MTES_RS11805 and MTES_RS02385 and MTES_RS06170 | -
rxn05348_c0: Decanoyl-[acyl-carrier protein]:malonyl-[acyl-carrier-protein] C-acyltransferase (decarboxylating) | Decanoyl-ACP + Malonyl-acyl-carrierprotein- => CO2 + 3-oxododecanoyl-acp + ACP | cytosol | 2.3.1.179, 2.3.1.180, 2.3.1.41 | MTES_RS17005 and MTES_RS16995 | -
rxn05340_c0: (3R)-3-Hydroxydodecanoyl-[acyl-carrier-protein]:NADP+ oxidoreductase | NADP + D-3-Hydroxydodecanoyl-[acp] <=> NADPH + 3-oxododecanoyl-acp | cytosol | 1.1.1.100, 2.3.1.85, 2.3.1.86 | MTES_RS05475 and MTES_RS08110 and MTES_RS09830 and MTES_RS12620 and MTES_RS18020 and MTES_RS10440 and MTES_RS08930 and MTES_RS08520 and MTES_RS11805 and MTES_RS02385 and MTES_RS06170 | -
rxn05345_c0: dodecanoyl-[acyl-carrier-protein]:malonyl-[acyl-carrier-protein] C-acyltransferase (decarboxylating) | Dodecanoyl-ACP + Malonyl-acyl-carrierprotein- => CO2 + 3-oxotetradecanoyl-acp + ACP | cytosol | 2.3.1.179, 2.3.1.180, 2.3.1.41 | MTES_RS17005 and MTES_RS16995 | -
rxn05342_c0: (3R)-3-Hydroxytetradecanoyl-[acyl-carrier-protein]:NADP+ oxidoreductase | NADP + HMA <=> NADPH + 3-oxotetradecanoyl-acp | cytosol | 1.1.1.100, 2.3.1.85, 2.3.1.86 | MTES_RS05475 and MTES_RS08110 and MTES_RS09830 and MTES_RS12620 and MTES_RS18020 and MTES_RS10440 and MTES_RS08930 and MTES_RS08520 and MTES_RS11805 and MTES_RS02385 and MTES_RS06170 | -
rxn05344_c0: Tetradecanoyl-[acyl-carrier protein]:malonyl-[acyl-carrier-protein] C-acyltransferase (decarboxylating) | Myristoyl-ACP + Malonyl-acyl-carrierprotein- => CO2 + 3-oxohexadecanoyl-acp + ACP | cytosol | 2.3.1.179, 2.3.1.180, 2.3.1.41 | MTES_RS17005 and MTES_RS16995 | -
rxn05336_c0: (3R)-3-Hydroxypalmitoyl-[acyl-carrier-protein]:NADP+ oxidoreductase | NADP + R-3-hydroxypalmitoyl-acyl-carrierprotein- <=> NADPH + 3-oxohexadecanoyl-acp | cytosol | 1.1.1.100, 2.3.1.85, 2.3.1.86 | MTES_RS05475 and MTES_RS08110 and MTES_RS18020 and MTES_RS10440 and MTES_RS12620 and MTES_RS09830 and MTES_RS08930 and MTES_RS08520 and MTES_RS11805 and MTES_RS02385 and MTES_RS06170 | -
rxn05343_c0: Octanoyl-[acyl-carrier protein]:malonyl-[acyl-carrier-protein] C-acyltransferase (decarboxylating) | Octanoyl-ACP + Malonyl-acyl-carrierprotein- => CO2 + 3-oxodecanoyl-acp + ACP | cytosol | 2.3.1.179, 2.3.1.180, 2.3.1.41 | MTES_RS17005 and MTES_RS16995 | -
rxn05338_c0: (3R)-3-Hydroxydecanoyl-[acyl-carrier-protein]:NADP+ oxidoreductase | NADP + (R)-3-Hydroxydecanoyl-[acyl-carrier protein] <=> NADPH + H+ + 3-oxodecanoyl-acp | cytosol | 1.1.1.100, 2.3.1.85, 2.3.1.86 | MTES_RS05475 and MTES_RS08110 and MTES_RS09830 and MTES_RS12620 and MTES_RS18020 and MTES_RS10440 and MTES_RS08930 and MTES_RS08520 and MTES_RS11805 and MTES_RS02385 and MTES_RS06170 | -
rxn06672_c0: biotin-carboxyl-carrier-protein:carbon-dioxide ligase (ADP-forming) | ATP + H2CO3 + Holo-[carboxylase] <=> ADP + Phosphate + H+ + Carboxybiotin-carboxyl-carrier protein | cytosol | 6.3.4.14 | MTES_RS02915 | -
rxn05351_c0: Tetradecanoyl-[acyl-carrier protein]:malonyl-CoA C-acyltransferase(decarboxylating, oxoacyl- and enoyl-reducing and thioester-hydrolysing) | NADPH + 2 H+ + (2E)-Tetradecenoyl-[acp] => NADP + Myristoyl-ACP | cytosol | 1.3.1.10, 2.3.1.85 | MTES_RS17750 | -
rxn05356_c0: Decanoyl-[acyl-carrier protein]:malonyl-CoA C-acyltransferase(decarboxylating, oxoacyl- and enoyl-reducing and thioester-hydrolysing) | NADPH + 2 H+ + (2E)-Decenoyl-[acp] => NADP + Decanoyl-ACP | cytosol | 1.3.1.10, 2.3.1.85 | MTES_RS17750 | -
rxn09450_c0: fatty-acid--CoA ligase (hexadecenoate), peroxisomal | ATP + CoA + hexadecenoate => PPi + AMP + Hexadecenoyl-CoA | cytosol | - | MTES_RS07935 and MTES_RS10425 and MTES_RS16275 and MTES_RS00590 and MTES_RS11310 and MTES_RS06915 and MTES_RS17085 and MTES_RS09480 | -
rxn05357_c0: Hexanoyl-[acyl-carrier protein]:oxoacyl- and enoyl-reducing and thioester-hydrolysing) | NADPH + H+ + (2E)-Hexenoyl-[acp] => NADP + Hexanoyl-ACP | cytosol | 1.3.1.10, 1.3.1.39, 2.3.1.85 | MTES_RS17750 | -
rxn00947_c0: Palmitate:CoA ligase (AMP-forming) | ATP + CoA + Palmitate => PPi + AMP + H+ + Palmitoyl-CoA | cytosol | 6.2.1.3 | MTES_RS07935 and MTES_RS10425 and MTES_RS16275 and MTES_RS00590 and MTES_RS11310 and MTES_RS06915 and MTES_RS17085 and MTES_RS09480 | -
rxn05354_c0: Hexadecanoyl-[acyl-carrier protein:malonyl-CoA C-acyltransferase(decarboxylating, oxoacyl- and enoyl-reducing and thioester-hydrolysing) | NADPH + H+ + (2E)-Hexadecenoyl-[acp] => NADP + hexadecanoyl-acp | cytosol | 1.3.1.10, 2.3.1.85 | MTES_RS17750 | -
rxn05355_c0: Dodecanoyl-[acyl-carrier protein]: malonyl-CoA C-acyltransferase(decarboxylating, oxoacyl- and enoyl-reducing and thioester-hydrolysing) | NADPH + 2 H+ + (2E)-Dodecenoyl-[acp] => NADP + Dodecanoyl-ACP | cytosol | 1.3.1.10, 1.3.1.39, 2.3.1.85 | MTES_RS17750 | -
rxn05352_c0: Octanoyl-[acyl-carrier protein]:malonyl-CoA C-acyltransferase(decarboxylating, oxoacyl- and enoyl-reducing and thioester-hydrolysing) | NADPH + H+ + (2E)-Octenoyl-[acp] => NADP + Octanoyl-ACP | cytosol | 1.3.1.10, 1.3.1.39, 2.3.1.85 | MTES_RS17750 | -